# Phosphatidylcholine Biosynthesis PC(24:1(15Z)/20:3(5Z,8Z,11Z)) (SMP0015042, PW015913)

Organism: Homo sapiens
Category: Metabolic

## Description
Phosphatidylcholines (PC) are a class of phospholipids that incorporate a phosphocholine headgroup into a diacylglycerol backbone. They are the most abundant phospholipid in eukaryotic cell membranes and has both structural and signalling roles. In eukaryotes, there exist two phosphatidylcholine biosynthesis pathways: the Kennedy pathway and the methylation pathway. The Kennedy pathway begins with the direct phosphorylation of free choline into phosphocholine followed by conversion into CDP-choline and subsequently phosphatidylcholine. It is the major synthesis route in animals. The methylation pathway involves the 3 successive methylations of phosphatidylethanolamine to form phosphatidylcholine. The first reaction of the Kennedy pathway involves the cytosol-localized enzyme choline/ethanolamine kinase catalyzing the conversion of choline into phosphocholine. Second, choline-phosphate cytidylyltransferase, localized to the endoplasmic reticulum membrane, catalyzes the conversion of phosphocholine to CDP-choline. Last, choline/ethanolaminephosphotransferase catalyzes phosphatidylcholine biosynthesis from CDP-choline. It requires either magnesium or manganese ions as cofactors. A parallel Kennedy pathway forms phosphatidylethanolamine from ethanolamine - the only difference being a different enzyme, ethanolamine-phosphate cytidylyltransferase, catalyzing the second step. Phosphatidylethanolamine is also synthesized from phosphatidylserine in the mitochondrial membrane by phosphatidylserine decarboxylase. Phosphatidylethanolamine funnels into the methylation pathway in which phosphatidylethanolamine N-methyltransferase (PEMT) then catalyzes three sequential N-methylation steps to convert phosphatidylethanolamine to phosphatidylcholine. PEMT uses S-adenosyl-L-methionine as a methyl donor.

## Steps
1. Ethanolamine + Adenosine triphosphate => Adenosine diphosphate + Hydrogen Ion + O-Phosphoethanolamine; catalysed by Choline kinase alpha (CHKA); EC 2.7.1.82
2. Cytidine triphosphate + O-Phosphoethanolamine => CDP-Ethanolamine + Pyrophosphate; catalysed by Ethanolamine-phosphate cytidylyltransferase (PCYT2); EC 2.7.7.14
3. CDP-Ethanolamine + DG(24:1(15Z)/20:3(5Z,8Z,11Z)/0:0) => Cytidine monophosphate + PE(24:1(15Z)/20:3(5Z,8Z,11Z)); catalysed by Choline/ethanolaminephosphotransferase 1 (CEPT1)
4. PE(24:1(15Z)/20:3(5Z,8Z,11Z)) + S-Adenosylmethionine => S-Adenosylhomocysteine + PE-NMe(24:1(15Z)/20:3(5Z,8Z,11Z)); catalysed by Phosphatidylethanolamine N-methyltransferase (PEMT)
5. PE-NMe(24:1(15Z)/20:3(5Z,8Z,11Z)) + S-Adenosylmethionine => S-Adenosylhomocysteine + PE-NMe2(24:1(15Z)/20:3(5Z,8Z,11Z)); catalysed by Phosphatidylethanolamine N-methyltransferase (PEMT); EC 2.1.1.71
6. PE-NMe2(24:1(15Z)/20:3(5Z,8Z,11Z)) + S-Adenosylmethionine => PC(24:1(15Z)/20:3(5Z,8Z,11Z)) + S-Adenosylhomocysteine; catalysed by Phosphatidylethanolamine N-methyltransferase (PEMT); EC 2.1.1.71
7. Choline + Adenosine triphosphate => Adenosine diphosphate + Phosphorylcholine; catalysed by Choline kinase alpha (CHKA)
8. Cytidine triphosphate + Phosphorylcholine => CDP-Choline + Pyrophosphate; catalysed by Choline-phosphate cytidylyltransferase A (PCYT1A); EC 2.7.7.15
9. CDP-Choline + DG(24:1(15Z)/20:3(5Z,8Z,11Z)/0:0) => Cytidine monophosphate + PC(24:1(15Z)/20:3(5Z,8Z,11Z)) + Hydrogen Ion; catalysed by Choline/ethanolaminephosphotransferase 1 (CEPT1)
10. PS(24:1(15Z)/20:3(5Z,8Z,11Z)) => PE(24:1(15Z)/20:3(5Z,8Z,11Z)) + Carbon dioxide; catalysed by Phosphatidylserine decarboxylase proenzyme (PISD)

## Proteins
Phosphatidylethanolamine N-methyltransferase (PEMT, Q9UBM1); Phosphatidylserine decarboxylase proenzyme (PISD, Q9UG56); Ethanolamine-phosphate cytidylyltransferase (PCYT2, Q99447); Choline/ethanolaminephosphotransferase 1 (CEPT1, Q9Y6K0); Choline kinase alpha (CHKA, P35790); Choline-phosphate cytidylyltransferase A (PCYT1A, P49585)

## Metabolites
Adenosine diphosphate; Adenosine triphosphate; CDP-Choline; CDP-Ethanolamine; Carbon dioxide; Choline; Cytidine monophosphate; Cytidine triphosphate; DG(24:1(15Z)/20:3(5Z,8Z,11Z)/0:0); Ethanolamine; Hydrogen Ion; O-Phosphoethanolamine; PC(24:1(15Z)/20:3(5Z,8Z,11Z)); PE(24:1(15Z)/20:3(5Z,8Z,11Z)); PE-NMe(24:1(15Z)/20:3(5Z,8Z,11Z)); PE-NMe2(24:1(15Z)/20:3(5Z,8Z,11Z)); PS(24:1(15Z)/20:3(5Z,8Z,11Z)); Phosphorylcholine; Pyrophosphate; S-Adenosylhomocysteine; S-Adenosylmethionine

## References
PMID 19915674, PMID 22791820, PMID 10893425, PMID 24387990, PMID 24387991, PMID 7918629, PMID 9083101, PMID 14702039